# Cardiolipin Biosynthesis CL(i-12:0/i-18:0/19:0/i-19:0) (SMP0461589, PW480315)

Organism: Homo sapiens
Category: Metabolite Pathway / Metabolic

## Summary
Cardiolipin (CL) is an important component of the inner mitochondrial membrane where it constitutes about 20% of the total lipid composition. It is essential for the optimal function of numerous enzymes that are involved in mitochondrial energy metabolism (Wikipedia). Cardiolipin biosynthesis occurs mainly in the mitochondria, but there also exists an alternative synthesis route for CDP-diacylglycerol that takes place in the endoplasmic reticulum. This second route may supplement this pathway. All membrane-localized enzymes are coloured dark green in the image. First, dihydroxyacetone phosphate (or glycerone phosphate) from glycolysis is used by the cytosolic enzyme glycerol-3-phosphate dehydrogenase [NAD(+)] to synthesize sn-glycerol 3-phosphate. Second, the mitochondrial outer membrane enzyme glycerol-3-phosphate acyltransferase esterifies an acyl-group to the sn-1 position of sn-glycerol 3-phosphate to form 1-acyl-sn-glycerol 3-phosphate (lysophosphatidic acid or LPA). Third, the enzyme 1-acyl-sn-glycerol-3-phosphate acyltransferase converts LPA into phosphatidic acid (PA or 1,2-diacyl-sn-glycerol 3-phosphate) by esterifying an acyl-group to the sn-2 position of the glycerol backbone. PA is then transferred to the inner mitochondrial membrane to continue cardiolipin synthesis. Fourth, magnesium-dependent phosphatidate cytidylyltransferase catalyzes the conversion of PA into CDP-diacylglycerol. Fifth, CDP-diacylglycerol--glycerol-3-phosphate 3-phosphatidyltransferase synthesizes phosphatidylglycerophosphate (PGP). Sixth, phosphatidylglycerophosphatase and protein-tyrosine phosphatase dephosphorylates PGP to form phosphatidylglycerol (PG). Last, cardiolipin synthase catalyzes the synthesis of cardiolipin by transferring a phosphatidyl group from a second CDP-diacylglycerol to PG. It requires a divalent metal cation cofactor.

## Reactions among these elements
1. Dihydroxyacetone phosphate + NADH => Glycerol 3-phosphate + NAD; enzyme: Glycerol-3-phosphate dehydrogenase [NAD(+)], cytoplasmic (GPD1)
2. Isododecanoyl-CoA + Glycerol 3-phosphate => Coenzyme A + LysoPA(i-12:0/0:0); enzyme: Glycerol-3-phosphate acyltransferase (GPAM)
3. LysoPA(i-12:0/0:0) + Isooctadecanoyl-CoA => PA(i-12:0/i-18:0) + Coenzyme A; enzyme: 1-Acyl-sn-glycerol-3-phosphate acyltransferase epsilon (AGPAT5)
4. Cytidine triphosphate + PA(i-12:0/i-18:0) => Pyrophosphate + CDP-DG(i-12:0/i-18:0); enzyme: Phosphatidate cytidylyltransferase 2 (CDS2)
5. CDP-DG(i-12:0/i-18:0) + Glycerol 3-phosphate => PGP(i-12:0/i-18:0) + Cytidine monophosphate; enzyme: CDP-diacylglycerol--glycerol-3-phosphate 3-phosphatidyltransferase, mitochondrial (PGS1)

## Proteins
Glycerol-3-phosphate dehydrogenase [NAD(+)], cytoplasmic (GPD1, P21695); 1-Acyl-sn-glycerol-3-phosphate acyltransferase epsilon (AGPAT5, Q9NUQ2); Phosphatidate cytidylyltransferase 2 (CDS2, O95674); CDP-diacylglycerol--glycerol-3-phosphate 3-phosphatidyltransferase, mitochondrial (PGS1, Q32NB8); Phosphatidylglycerophosphatase and protein-tyrosine phosphatase 1 (PTPMT1, Q8WUK0); Cardiolipin synthase (CRLS1, Q9UJA2); Glycerol-3-phosphate acyltransferase

## Genes in the diagram
GPAM

## Metabolites
CDP-DG(i-12:0/i-18:0); Coenzyme A; Cytidine monophosphate; Cytidine triphosphate; Dihydroxyacetone phosphate; Glycerol 3-phosphate; Hydrogen Ion; Isododecanoyl-CoA; Isooctadecanoyl-CoA; LysoPA(i-12:0/0:0); NAD; NADH; PA(i-12:0/i-18:0); PG(16:0/16:0); PGP(i-12:0/i-18:0); Phosphate; Pyrophosphate; Water

## References
PMID 16678169, PMID 21173190, PMID 22409430, PMID 16460752, PMID 24549054, PMID 7772607, PMID 14702039, PMID 17974005